Amino sugar and nucleotide sugar metabolism in Helicobacter pylori (strain Sat464)
Subsystem of Path2Models BMID000000142474, a genome-scale metabolic model of Helicobacter pylori (strain Sat464). It holds 26 reactions and 21 genes.
The model assigns no subsystems; reactions are grouped by the KEGG pathway of their KEGG reaction, so a group may be only a fragment of its pathway. Arrows are two-way because the pipeline did not curate directions.

reaction | equation | compartment | EC | gene rule | PMID
MNXR37123_i: UTP:alpha-D-glucose-1-phosphate uridylyltransferase | H(+) + diphosphate(3-) + UDP-D-glucose(2-) ⇌ H(+) + UTP (3-) + alpha-D-glucose 1-phosphate(2-) | intracellular | 2.7.7.9 | HPSAT_03560 | -
MNXR34277_i: alpha-D-Glucose 1-phosphate 1,6-phosphomutase | alpha-D-glucose 6-phosphate(2-) ⇌ alpha-D-glucose 1-phosphate(2-) | intracellular | 5.4.2.10, 5.4.2.2, 5.4.2.5, 5.4.2.6, 5.4.2.8 | HPSAT_06165 | -
MNXR5200_i: UTP:N-acetyl-alpha-D-glucosamine-1-phosphate uridylyltransferase | H(+) + diphosphate(3-) + UDP-N-acetyl-alpha-D-glucosamine(2-) ⇌ H(+) + UTP (3-) + N-acetyl-alpha-D-glucosamine 1-phosphate(2-) | intracellular | 2.7.7.23 | HPSAT_03385 | -
MNXR2417_i: Acetyl-CoA:D-glucosamine-1-phosphate N-acetyltransferase | H(+) + CoA + N-acetyl-alpha-D-glucosamine 1-phosphate(2-) ⇌ acetyl-CoA(4-) + alpha-D-glucosamine 1-phosphate(1-) | intracellular | 2.3.1.157 | HPSAT_03385 | -
MNXR61241_i: acetyl-CoA:UDP-4-amino-4,6-dideoxy-N-acetyl-beta-L-altrosamine 4-N-acetyltransferase | H(+) + CoA + UDP-2,4-diacetamido-2,4,6-trideoxy-beta-L-altrose ⇌ acetyl-CoA(4-) + UDP-4-amino-4,6-dideoxy-N-acetyl-beta-L-altrosamine | intracellular | 2.3.1.202 | HPSAT_01635 | -
MNXR61237_i: UDP-4-amino-4,6-dideoxy-N-acetyl-beta-L-altrosamine:2-oxoglutarate aminotransferase | 2-oxoglutarate + UDP-4-amino-4,6-dideoxy-N-acetyl-beta-L-altrosamine ⇌ UDP-2-acetamido-2,6-dideoxy-beta-L-arabino-hex-4-ulose + L-glutamate | intracellular | 2.6.1.92 | HPSAT_05195 | -
MNXR13250_i: UDP-N-acetylglucosamine hydro-lyase (inverting; UDP-2-acetamido-2,6-dideoxy-beta-L-arabino-hexos-4-ulose-forming) | UDP-N-acetyl-alpha-D-glucosamine(2-) ⇌ UDP-2-acetamido-2,6-dideoxy-beta-L-arabino-hex-4-ulose + H2O | intracellular | 4.2.1.115 | HPSAT_02560 | -
MNXR37162_i: L-glutamine:D-fructose-6-phosphate isomerase (deaminating) | L-glutamine zwitterion + beta-D-fructofuranose 6-phosphate(2-) ⇌ 2-ammonio-2-deoxy-D-glucopyranose 6-phosphate(1-) + L-glutamate | intracellular | 2.6.1.16 | HPSAT_07365 | -
MNXR4183_i: D-Glucosamine 1-phosphate 1,6-phosphomutase | alpha-D-glucosamine 1-phosphate(1-) ⇌ 2-ammonio-2-deoxy-D-glucopyranose 6-phosphate(1-) | intracellular | 5.4.2.10, 5.4.2.2 | HPSAT_00340 | -
MNXR37125_i: D-glucosamine-6-phosphate aminohydrolase (ketol isomerizing) | H2O + 2-ammonio-2-deoxy-D-glucopyranose 6-phosphate(1-) ⇌ NH4(+) + beta-D-fructofuranose 6-phosphate(2-) | intracellular | 3.5.99.6 | HPSAT_07365 | -
MNXR35757_i: alpha-D-Glucose 6-phosphate ketol-isomerase | beta-D-fructofuranose 6-phosphate(2-) ⇌ alpha-D-glucose 6-phosphate(2-) | intracellular | 5.3.1.9 | HPSAT_05620 | -
MNXR14890_i: ATP:alpha-D-glucose 6-phosphotransferase | H(+) + alpha-D-glucose 6-phosphate(2-) + ADP ⇌ ATP + alpha-D-glucose | intracellular | 2.7.1.1, 2.7.1.2 | HPSAT_05270 | -
MNXR14977_i: Polyphosphate:D-glucose 6-phosphotransferase | an oligophosphate + alpha-D-glucose ⇌ an oligophosphate + alpha-D-glucose 6-phosphate(2-) | intracellular | 2.7.1.63 | HPSAT_05270 | -
MNXR4351_i: D-mannose 6-phosphate 1,6-phosphomutase | alpha-D-mannose 1-phosphate(2-) ⇌ D-mannopyranose 6-phosphate(2-) | intracellular | 5.4.2.8 | HPSAT_06165 | -
MNXR2597_i: GDP-L-fucose:NADP+ 4-oxidoreductase (3,5-epimerizing) | H(+) + GDP-4-dehydro-6-deoxy-alpha-D-mannose(2-) + NADPH ⇌ GDP-beta-L-fucose(2-) + NADP(+) | intracellular | 1.1.1.271 | HPSAT_00220 | -
MNXR55988_i: UDP-N-acetylmuramate:NADP+ oxidoreductase | H(+) + UDP-N-acetyl-3-O-(1-carboxylatovinyl)-alpha-D-glucosamine + NADPH ⇌ NADP(+) + UDP-N-acetyl-alpha-D-muramate | intracellular | 1.1.1.158 | HPSAT_06785 | -
MNXR56251_i: UDP-N-acetylmuramate:NADP+ oxidoreductase | H(+) + NADH(2-) + UDP-N-acetyl-3-O-(1-carboxylatovinyl)-alpha-D-glucosamine ⇌ UDP-N-acetyl-alpha-D-muramate + NAD(+) | intracellular | 1.1.1.158 | HPSAT_06785 | -
MNXR61390_i: UDP-N-acetyl-2-amino-2-deoxy-alpha-D-glucuronate:NAD+ 3-oxidoreductase | H(+) + NADH(2-) + UDP-2-acetamido-2-deoxy-alpha-D-ribo-hex-3-uluronate ⇌ UDP-N-2-acetamido-2-deoxy-alpha-D-glucuronate + NAD(+) | intracellular | 1.1.1.-, 1.1.1.335 | HPSAT_03405 | -
MNXR2783_i: GDP-mannose 4,6-hydro-lyase (GDP-4-dehydro-6-deoxy-D-mannose-forming) | H2O + GDP-4-dehydro-6-deoxy-alpha-D-mannose(2-) ⇌ GDP-alpha-D-mannose | intracellular | 4.2.1.47 | HPSAT_00215 | -
MNXR55998_i: UDP-glucose 4-epimerase | UDP-D-glucose(2-) ⇌ UDP-alpha-D-galactose | intracellular | 5.1.3.2 | HPSAT_05225 | -
MNXR1223_i: CTP:N-acetylneuraminate cytidylyltransferase | H(+) + diphosphate(3-) + CMP-N-acetyl-beta-neuraminate ⇌ N-acetylneuraminate + CTP(3-) | intracellular | 2.7.7.43 | HPSAT_01625 or HPSAT_01630 or HPSAT_02535 | -
MNXR59284_i: phosphoenolpyruvate:N-acetyl-D-mannosamine C-(1-carboxyvinyl)transferase (phosphate-hydrolysing, 2-carboxy-2-oxoethyl-forming) | H2O + N-acetyl-alpha-D-mannosamine + phosphoenolpyruvate ⇌ N-acetylneuraminate + phosphate | intracellular | 2.5.1.56, 4.1.3.19 | HPSAT_02525 | -
MNXR15600_i: CTP:N-glycoloylneuraminate cytidylyltransferase | H(+) + diphosphate(3-) + CMP-N-glycoloyl-beta-neuraminate(2-) ⇌ N-glycoloylneuraminate + CTP(3-) | intracellular | 2.7.7.43 | HPSAT_01625 or HPSAT_01630 or HPSAT_02535 | -
MNXR55980_i: Phosphoenolpyruvate:UDP-N-acetyl-D-glucosamine 1-carboxyvinyl-transferase | UDP-N-acetyl-alpha-D-glucosamine(2-) + phosphoenolpyruvate ⇌ UDP-N-acetyl-3-O-(1-carboxylatovinyl)-alpha-D-glucosamine + phosphate | intracellular | 2.5.1.7 | HPSAT_03550 | -
MNXR19043_i: phosphoenolpyruvate:2,4-bis(acetylamino)-2,4,6-trideoxy-beta-L-altropyranose transferase (phosphate-hydrolysing, 2,7-acetylamino-transfering, 2-carboxy-2-oxoethyl-forming) | H2O + 2,4-diacetamido-2,4,6-trideoxy-beta-L-altrose + phosphoenolpyruvate ⇌ pseudaminate + phosphate | intracellular | 2.5.1.97 | HPSAT_00865 | -
MNXR54955_i: phosphoenolpyruvate:N-acetyl-D-mannosamine-6-phosphate C-(1-carboxyvinyl)transferase (phosphate-hydrolysing, 2-carboxy-2-oxoethyl-forming) | N-acetyl-D-mannosamine-6-phosphate + H2O + phosphoenolpyruvate ⇌ N-acetylneuraminate-9-phosphate + phosphate | intracellular | 2.5.1.56, 2.5.1.57 | HPSAT_02525 | -